2702.512 (emmamglass/bacterialvaginosis_interactions): Methane metabolism
Organism: Gardnerella vaginalis
3 reactions and 3 genes.
The model file names no subsystems; reactions are grouped by the subsystem or pathway that their identifiers have in BiGG, VMH, KEGG or MetaCyc, so a group may be only a fragment of its pathway.
The model names genes by KEGG entries, such as cthm:CFE_0172. These are probably homologs, not this organism's own genes.

reaction | equation | compartment | EC | gene rule | PMID
rxn33380_c: carbon-monoxide,water:ferredoxin oxidoreductase | Reducedferredoxin + CO2 + 3 H+ <=> CO + Oxidizedferredoxin + H2O | cytosol | 1.2.7.4 | cthm:CFE_0172 | -
rxn15964_c: 5,10-methylenetetrahydromethanopterin:glycine hydroxymethyltransferase | H4MPT + L-Serine <=> 5,10-Methylenetetrahydromethanopterin + H2O + Glycine | cytosol | 2.1.2.-, 2.1.2.1 | emt:CPZ25_004365 | -
rxn31335_c: Fructose-Bisphosphate Aldolase, Putative | Glycerone-phosphate + Glyceraldehyde3-phosphate <=> D-fructose-1,6-bisphosphate | cytosol | 4.1.2.13 | gva:HMPREF0424_0114 | -